One subsystem of YL31 (AGStecher/OMM12-Resource), a genome-scale metabolic model of Flavonifractor plautii: 18 reactions and 7 genes.

reaction | equation | compartment | EC | gene rule | PMID
acetyl-CoA:oxaloacetate C-acetyltransferase (thioester-hydrolysing) | H2O + Acetyl-CoA + Oxaloacetate => H+ + CoA + Citrate | cytosol | 2.3.3.3, 2.3.3.16, 2.3.3.1, 4.1.3.7 | QQR06622_1 | -
citrate hydroxymutase | Citrate <=> Isocitrate | cytosol | 4.2.1.3, 4.2.1.4 | QQR05661_1 | -
Isocitrate:NAD+ oxidoreductase (decarboxylating) | NAD + Isocitrate => CO2 + NADH + 2-Oxoglutarate | cytosol | 1.1.1.87, 1.1.1.286 | QQR05960_1 | -
isocitrate hydro-lyase (cis-aconitate-forming) | Isocitrate <=> H2O + cis-Aconitate | cytosol | 4.2.1.3, 4.2.1.4 | QQR05661_1 | -
citrate hydro-lyase (cis-aconitate-forming) | Citrate <=> H2O + cis-Aconitate | cytosol | 4.2.1.3, 4.2.1.4 | QQR05661_1 | -
isocitrate hydro-lyase (cis-aconitate-forming) | D-threo-Isocitric acid <=> H2O + cis-Aconitate | cytosol | 4.2.1.3, 4.2.1.4 | QQR05661_1 | -
isocitrate hydro-lyase (cis-aconitate-forming) | D-erythro-Isocitric acid <=> H2O + cis-Aconitate | cytosol | 4.2.1.3, 4.2.1.4 | QQR05661_1 | -
citrate hydroxymutase | Citrate <=> D-threo-Isocitric acid | cytosol | 4.2.1.3, 4.2.1.4 | QQR05661_1 | -
citrate hydroxymutase | Citrate <=> D-erythro-Isocitric acid | cytosol | 4.2.1.3, 4.2.1.4 | QQR05661_1 | -
(S)-malate hydro-lyase (fumarate-forming) | L-Malate <=> H2O + Fumarate | cytosol | 4.2.1.2 | QQR04699_1 or QQR07463_1 or QQR07523_1 | -
fumarate reductase | Fumarate + Menaquinol 8 => Succinate + Menaquinone 8 | cytosol | 1.3.5.1 | QQR05997_1 | -
Succinate:CoA ligase (ADP-forming) | ATP + CoA + Succinate <=> Phosphate + ADP + Succinyl-CoA | cytosol | 6.2.1.5 | - | -
fumarate reductase complex (i.e. FRD, involved in anaerobic respiration, repressed in aerobic respiration) | Succinate + Ubiquinone-8 => Fumarate + Ubiquinol-8 | cytosol | 1.3.5.1 | - | -
fumarate reductase | Fumarate + 2-Demethylmenaquinol 8 => Succinate + 2-Demethylmenaquinone 8 | cytosol | 1.3.5.1 | QQR05997_1 | -
Succinic dehydrogenase | Succinate + Ubiquinone-6 => Fumarate + Ubiquinol-6 | cytosol | 1.3.5.1 | - | -
succinate dehydrogenase (menaquinol 7:0 proton) | Fumarate [cytosol] + mql7 [extracellular space] <=> Succinate [cytosol] + Menaquinone 7 [extracellular space] | several | 1.3.5.1 | QQR05997_1 | -
succinate dehydrogenase (methylmenaquinol 7: 0proton) | Fumarate [cytosol] + methymenaquinol 7 [extracellular space] => Succinate [cytosol] + methylmenaquinone 7 [extracellular space] | several | 1.3.5.1 | QQR05997_1 | -
Itaconate:CoA ligase (ADP-forming) | H+ + ATP + CoA + Itaconate <=> Phosphate + ADP + Itaconyl-CoA | cytosol | 6.2.1.5 | - | -

Subsystem: TCA cycle III (animals)